Cardiolipin Biosynthesis CL(18:2(9Z,12Z)/18:0/18:1(9Z)/18:4(6Z,9Z,12Z,15Z)) (SMP0217263)

Organism: Homo sapiens
Category: Metabolite Pathway / Metabolic

Summary
Cardiolipin (CL) is an important component of the inner mitochondrial membrane where it constitutes about 20% of the total lipid composition. It is essential for the optimal function of numerous enzymes that are involved in mitochondrial energy metabolism (Wikipedia). Cardiolipin biosynthesis occurs mainly in the mitochondria, but there also exists an alternative synthesis route for CDP-diacylglycerol that takes place in the endoplasmic reticulum. This second route may supplement this pathway. All membrane-localized enzymes are coloured dark green in the image. First, dihydroxyacetone phosphate (or glycerone phosphate) from glycolysis is used by the cytosolic enzyme glycerol-3-phosphate dehydrogenase [NAD(+)] to synthesize sn-glycerol 3-phosphate. Second, the mitochondrial outer membrane enzyme glycerol-3-phosphate acyltransferase esterifies an acyl-group to the sn-1 position of sn-glycerol 3-phosphate to form 1-acyl-sn-glycerol 3-phosphate (lysophosphatidic acid or LPA). Third, the enzyme 1-acyl-sn-glycerol-3-phosphate acyltransferase converts LPA into phosphatidic acid (PA or 1,2-diacyl-sn-glycerol 3-phosphate) by esterifying an acyl-group to the sn-2 position of the glycerol backbone. PA is then transferred to the inner mitochondrial membrane to continue cardiolipin synthesis. Fourth, magnesium-dependent phosphatidate cytidylyltransferase catalyzes the conversion of PA into CDP-diacylglycerol. Fifth, CDP-diacylglycerol--glycerol-3-phosphate 3-phosphatidyltransferase synthesizes phosphatidylglycerophosphate (PGP). Sixth, phosphatidylglycerophosphatase and protein-tyrosine phosphatase dephosphorylates PGP to form phosphatidylglycerol (PG). Last, cardiolipin synthase catalyzes the synthesis of cardiolipin by transferring a phosphatidyl group from a second CDP-diacylglycerol to PG. It requires a divalent metal cation cofactor.

References
PMID 16678169, PMID 21173190, PMID 22409430, PMID 18238778, PMID 16460752, PMID 24549054, PMID 7772607, PMID 14702039, PMID 17974005